One subsystem of 699186.6 (emmamglass/Bacterial_Pathogens_GENRE_Database), a genome-scale metabolic model of Enterococcus faecalis R712: 4 reactions and 19 genes.
The model file names no subsystems; reactions are grouped by the subsystem or pathway that their identifiers have in BiGG, VMH, KEGG or MetaCyc, so a group may be only a fragment of its pathway.
Gene identifiers with a prefix, such as blh:BaLi_c05120, appear to be sequence matches in KEGG and can belong to other species.

1. rxn07486, EC 2.7.1.69
   L-Ascorbate + Protein N-pros-phosphohistidine <-> L-Ascorbate 6-phosphate + Protein histidine  (cytosol)
   Genes: blh:BaLi_c05120 or efi:OG1RF_10904 or ess:ATZ33_10360 or sda:GGS_0236 or vpn:A21D_03954 or efa:EF2965 or efl:EF62_0051 or bcir:C2I06_15950 or dpm:FNV33_02195 or efl:EF62_0951 or efa:EF1128 or edu:LIU_02970 or efa:EF1127 or bli:BL01774 or efl:EF62_0952

2. L-ascorbate 6-phosphate lactonase, EC 3.1.1.-
   H2O + L-Ascorbate 6-phosphate <-> 3-keto-L-gulonate-6-phosphate  (cytosol)
   Genes: pbor:BSF38_01738 or efa:EF1125

3. L-Gulono-1,4-lactone lactonohydrolase, EC 3.1.1.17, 3.1.1.25
   L-Gulonolactone + H2O <-> Gulonate + H+  (cytosol)
   Genes: gim:F1728_26430

4. D-Glucuronolactone:NAD+ oxidoreductase, EC 1.2.1.3
   Glucurone + 2 H2O + NAD <-> D-Glucarate + NADH + 3 H+  (cytosol)
   Genes: efi:OG1RF_10198

Genes: blh:BaLi_c05120, efi:OG1RF_10904, ess:ATZ33_10360, sda:GGS_0236, vpn:A21D_03954, efa:EF2965, efl:EF62_0051, bcir:C2I06_15950, dpm:FNV33_02195, efl:EF62_0951, efa:EF1128, edu:LIU_02970, efa:EF1127, bli:BL01774, efl:EF62_0952, gim:F1728_26430, pbor:BSF38_01738, efa:EF1125, efi:OG1RF_10198

Subsystem: Ascorbate and aldarate metabolism